One subsystem of 1950565.0 (lanl/friendlyNets), a genome-scale metabolic model of Bacteroidales bacterium UBA4318: 10 reactions and 3 genes.
The model file names no subsystems; reactions are grouped by the subsystem or pathway that their identifiers have in BiGG, VMH, KEGG or MetaCyc, so a group may be only a fragment of its pathway.

1. Octanoyl-CoA:oxygen 2-oxidoreductase, EC 1.3.3.6, 1.3.99.-, 1.3.99.13
   FAD + Octanoyl-CoA + H+ <-> FADH2 + (2E)-Octenoyl-CoA  (cytosol)
   Genes: MDA3822596.1 or MDA3822151.1

2. (S)-3-Hydroxybutanoyl-CoA:NAD+ oxidoreductase, EC 1.1.1.211, 1.1.1.35
   (S)-3-Hydroxybutyryl-CoA + NAD <-> Acetoacetyl-CoA + NADH + H+  (cytosol)
   Genes: MDA3822263.1

3. Lauroyl-CoA:(acceptor) 2,3-oxidoreductase, EC 1.3.3.6, 1.3.99.-, 1.3.99.13
   Lauroyl-CoA + FAD + H+ <-> (2E)-Dodecenoyl-CoA + FADH2  (cytosol)
   Genes: MDA3822596.1 or MDA3822151.1

4. Decanoyl-CoA:(acceptor) 2,3-oxidoreductase, EC 1.3.3.6, 1.3.99.-, 1.3.99.13
   Decanoyl-CoA + FAD + H+ <-> (2E)-Decenoyl-CoA + FADH2  (cytosol)
   Genes: MDA3822596.1 or MDA3822151.1

5. Glutaryl-CoA:(acceptor) 2,3-oxidoreductase (decarboxylating), EC 1.3.99.7
   Glutaryl-CoA + FAD + H+ -> CO2 + Crotonyl-CoA + FADH2  (cytosol)
   Genes: MDA3822151.1

6. Butanoyl-CoA:oxygen 2-oxidoreductase, EC 1.3.3.6, 1.3.8.1, 1.3.99.-
   Crotonyl-CoA + FADH2 -> FAD + H+ + Butyryl-CoA  (cytosol)
   Genes: MDA3822596.1 or MDA3822151.1

7. Tetradecanoyl-CoA:(acceptor) 2,3-oxidoreductase, EC 1.3.3.6, 1.3.99.-, 1.3.99.13
   FAD + H+ + Myristoyl-CoA <-> (2E)-Tetradecenoyl-CoA + FADH2  (cytosol)
   Genes: MDA3822151.1

8. Palmitoyl-CoA:oxygen 2-oxidoreductase, EC 1.3.3.6, 1.3.8.9, 1.3.99.-
   FAD + H+ + Palmitoyl-CoA <-> (2E)-Hexadecenoyl-CoA + FADH2  (cytosol)
   Genes: MDA3822596.1 or MDA3822151.1

9. Hexanoyl-CoA:(acceptor) 2,3-oxidoreductase, EC 1.3.3.6, 1.3.8.1, 1.3.99.-
   FAD + H+ + Hexanoyl-CoA <-> (2E)-Hexenoyl-CoA + FADH2  (cytosol)
   Genes: MDA3822596.1 or MDA3822151.1

10. Acetyl-CoA:acetyl-CoA C-acetyltransferase, EC 2.3.1.9
   2 Acetyl-CoA -> CoA + Acetoacetyl-CoA  (cytosol)

Genes: MDA3822596.1, MDA3822151.1, MDA3822263.1

Subsystem: Fatty Acid Degradation